ROS detoxification in Mycobacterium tuberculosis H37Rv
Subsystem of AGORA2 Mycobacterium tuberculosis H37Rv, a genome-scale metabolic model of Mycobacterium tuberculosis H37Rv, version 2.01. It holds 3 reactions and 5 genes.
Reactions are grouped by the subsystem they have in other AGORA2 strains.

- 2 H+ + 2 superoxide → Hydrogen peroxide + O2 in the cytoplasm. Superoxide Dismutase (EC 1.15.1.1), encoded by Mycobacterium_tuberculosis_H37Rv.RAST.CDS.468. KEGG R00275; MetaNetX MNXR104498.
- Hydrogen peroxide + Reduced thioredoxin → 2 H2O + Oxidized thioredoxin in the cytoplasm. hydrogen peroxide reductase (thioredoxin) (EC 1.11.1.7), encoded by Mycobacterium_tuberculosis_H37Rv.RAST.CDS.1614 or Mycobacterium_tuberculosis_H37Rv.RAST.CDS.889 or Mycobacterium_tuberculosis_H37Rv.RAST.CDS.1613. MetaNetX MNXR84323.
- 2 Hydrogen peroxide → 2 H2O + O2 in the cytoplasm. Hydrogen-Peroxide:Hydrogen-Peroxide Oxidoreductase Ec:1.11.1.6, encoded by Mycobacterium_tuberculosis_H37Rv.RAST.CDS.2092. MetaNetX MNXR1045.